Proline Synthesis in Thermoanaerobacter sp. X514
Subsystem of Thermoanaerobacter_sp._X514_SEED_model (yw595/SEED), a genome-scale metabolic model of Thermoanaerobacter sp. X514. It holds 4 reactions and 3 genes.

- ATP + L-Glutamate + H+ ⇌ ADP + L-Glutamyl 5-phosphate in the cytosol. ATP:L-glutamate 5-phosphotransferase (EC 2.7.2.11), encoded by peg.1482.
- NADPH + L-Glutamyl 5-phosphate → NADP + Phosphate + L-Glutamate5-semialdehyde in the cytosol. L-Glutamate-5-semialdehyde:NADP+ 5-oxidoreductase (phosphorylationg) (EC 1.2.1.41), encoded by peg.1483.
- NAD + L-Proline ⇌ NADH + H+ + 1-Pyrroline-5-carboxylate in the cytosol. L-Proline:NAD+ 5-oxidoreductase (EC 1.5.1.2), encoded by peg.1577.
- NADP + L-Proline ⇌ NADPH + H+ + 1-Pyrroline-5-carboxylate in the cytosol. L-Proline:NADP+ 5-oxidoreductase (EC 1.5.1.2), encoded by peg.1577.